Lysine metabolism in an organism or community that the file does not name
Subsystem of iAPECO1_1312 (pascalaldo/bigg_models_data), a genome-scale metabolic model of an organism or community that the file does not name. It holds 3 reactions and 3 genes.
The model file names no subsystems; reactions are grouped by the subsystem or pathway that their identifiers have in BiGG, VMH, KEGG or MetaCyc, so a group may be only a fragment of its pathway.

1. Piperideine dehydrogenase, EC 1.5.1
   2 H2O + NAD+ + Piperideine => 5-Aminopentanoate + H+ + NADH  (cytosol)
   Genes: APECO1_3302

2. glutarate-semialdehyde:NAD+ oxidoreductase, EC 1.2.1.20
   H2O + NAD+ + 5-Oxopentanoate <=> Glutarate + 2 H+ + NADH  (cytosol)
   Genes: APECO1_3859

3. glutaryl-CoA synthetase, EC 6.2.1.6
   ATP + CoA + Glutarate => ADP + Glutaryl-CoA + Phosphate  (cytosol)
   Genes: APECO1_1350

Genes: APECO1_3302, APECO1_3859, APECO1_1350